2702.468 (emmamglass/bacterialvaginosis_interactions): Starch and sucrose metabolism
Organism: Gardnerella vaginalis
12 reactions and 14 genes.
The model file names no subsystems; reactions are grouped by the subsystem or pathway that their identifiers have in BiGG, VMH, KEGG or MetaCyc, so a group may be only a fragment of its pathway.
Identifiers like gva:HMPREF0424_1298 are KEGG genes, often of other species, which seem to stand in for this genome's matching genes.

1. 1,4-alpha-D-Glucan:orthophosphate alpha-D-glucosyltransferase (rxn31426_c), EC 2.4.1.1
   Glucose-1-phosphate + Amylose <-> Starch + Phosphate  (cytosol)
   Genes: gva:HMPREF0424_1298 or gva:HMPREF0424_1299 or gva:HMPREF0424_0251 or gvg:HMPREF0421_20150 or gva:HMPREF0424_0610 or gva:HMPREF0424_0023 or gvg:HMPREF0421_21227

2. maltose glucohydrolase (rxn32595_c), EC 3.2.1.20
   Maltose + H2O <-> 2 ALPHA-D-GLUCOSE  (cytosol)
   Genes: gwc:GWCH70_0704

3. R06088 (rxn28256_c), EC 3.2.1.20, 3.2.1.26, 3.2.1.48
   H2O + Sucrose <-> FRUCTOSE + ALPHA-D-GLUCOSE  (cytosol)
   Genes: gwc:GWCH70_0704

4. Isomaltose 6-alpha-D-glucanohydrolase (rxn15233_c), EC 3.2.1.10
   Brachiose + H2O <-> beta-D-Glucose + ALPHA-D-GLUCOSE  (cytosol)
   Genes: gva:HMPREF0424_1332

5. Cellobiose Glucohydrolase (rxn33580_c), EC 3.2.1.21
   CELB + H2O <-> 2 beta-D-Glucose  (cytosol)
   Genes: noa:BKM31_32915

6. 1,4-beta-D-Glucan glucohydrolase (rxn15427_c), EC 3.2.1.74
   Cellopentaose + H2O <-> Cellotetraose + beta-D-Glucose  (cytosol)

7. 1,4-beta-D-Glucan glucohydrolase (rxn15522_c), EC 3.2.1.74
   Cellohexaose + H2O <-> beta-D-Glucose + Cellopentaose  (cytosol)

8. Hexokinase (rxn38344_c), EC 2.7.1.1, 2.7.1.4
   ATP + FRUCTOSE <-> ADP + H+ + 6-O-phosphonato-beta-D-fructofuranose  (cytosol)
   Genes: gva:HMPREF0424_0462

9. Maltose alpha-D-glucosylmutase (rxn15226_c), EC 5.4.99.16
   Maltose <-> TRHL  (cytosol)
   Genes: gva:HMPREF0424_1294

10. beta-D-Glucose 1-phosphate 1,6-phosphomutase (rxn01967_c), EC 5.4.2.6
   beta-D-Glucose 1-phosphate <-> beta-D-Glucose 6-phosphate  (cytosol)
   Genes: aarg:Aargi30884_05980 or ten:LPB136_00685

11. D-Glucoside glucohydrolase (rxn06403_c), EC 3.2.1.21
   D-Glucoside + H2O <-> ROH + D-Glucose  (cytosol)
   Genes: noa:BKM31_32915

12. 1,4-beta-D-Glucan glucohydrolase (rxn03487_c), EC 3.2.1.74
   Celloheptaose + H2O <-> Cellohexaose + D-Glucose  (cytosol)

Genes: gva:HMPREF0424_1298, gva:HMPREF0424_1299, gva:HMPREF0424_0251, gvg:HMPREF0421_20150, gva:HMPREF0424_0610, gva:HMPREF0424_0023, gvg:HMPREF0421_21227, gwc:GWCH70_0704, gva:HMPREF0424_1332, gva:HMPREF0424_1294, aarg:Aargi30884_05980, ten:LPB136_00685, gva:HMPREF0424_0462, noa:BKM31_32915